AGORA2 Bacillus cereus VD102: Glutathione metabolism
Organism: Bacillus cereus VD102
9 reactions and 15 genes.

reaction | equation | compartment | EC | gene rule | PMID
Alanyl Aminopeptidase (Cys-Gly) | L-cysteinylglycine + H2O -> L-cysteine + Glycine | cytosol | 3.4.11.1, 3.4.11.2, 3.4.11.23, 3.4.13.-, 3.4.13.18 | (WP_000026171.1 or IIK_RS23785 or IIK_RS25140 or IIK_RS16200) or IIK_RS27265 or (IIK_RS05570 or IIK_RS03770) or IIK_RS11950 | -
Gamma-Glutamylcysteine Synthetase | ATP + L-cysteine + L-glutamate -> ADP + gamma-L-Glutamyl-L-cysteine + H+ + phosphate | cytosol | 6.3.2.2 | - | -
Glutathione Synthetase | ATP + gamma-L-Glutamyl-L-cysteine + Glycine -> ADP + Reduced glutathione + H+ + phosphate | cytosol | 6.3.2.3 | - | -
glutathione:NADP+ oxidoreductase (CoA-acylating) | CoA + Reduced glutathione + NADP+ <-> CoA-glutathione + NADPH | cytosol | - | WP_000087601.1 or IIK_RS20230 | -
Glutathione: 15-HPETE oxidoreductase | 15(S)-HPETE(1-) + 2 Reduced glutathione <-> Oxidized glutathione + H2O + (15S)-15-Hydroxy-5,8,11-cis-13-trans-eicosatetraenoate | cytosol | - | WP_000158181.1 | -
Glutathione Peroxidase | 2 Reduced glutathione + Hydrogen peroxide -> Oxidized glutathione + 2 H2O | cytosol | 1.11.1.9 | WP_000158181.1 or WP_000158181.1 | -
5-Oxoproline Amidohydrolase (ATP-Hydrolysing) (Ir) | 5-oxoprolinate + ATP + 2 H2O -> ADP + L-glutamate + H+ + phosphate | cytosol | 3.5.2.9 | WP_001209831.1 or IIK_RS25085 | -
Gamma-glutamyltransferase | L-cysteinylglycine + L-glutamate -> Reduced glutathione + H2O | cytosol | 2.3.2.2 | - | -
trypanothione:hydroperoxide oxidoreductase | N1,N8-Bis(glutathionyl)spermidine + Hydroperoxide <-> H2O + ROH + Trypanothione disulfide | cytosol | - | WP_000633725.1 or WP_000924422.1 | -

Genes: WP_000026171.1, IIK_RS23785, IIK_RS25140, IIK_RS16200, IIK_RS27265, IIK_RS05570, IIK_RS03770, IIK_RS11950, WP_000087601.1, IIK_RS20230, WP_000158181.1, WP_001209831.1, IIK_RS25085, WP_000633725.1, WP_000924422.1